One subsystem of . (ModelSEED/MicrobiomeNotebooks), a genome-scale metabolic model of Roseburia inulinivorans DSM 16841: 4 reactions and 2 genes.
The model file names no subsystems; reactions are grouped by the subsystem or pathway that their identifiers have in BiGG, VMH, KEGG or MetaCyc, so a group may be only a fragment of its pathway.

1. ammonia:NAD+ oxidoreductase, EC 1.7.1.10, 1.7.99.1
   H2O + NAD + NH3 ⇌ NADH + 2 H+ + Hydroxylamine  (cytosol)
   Genes: ANKNCD_15355 or ANKNCD_15360

2. carbamate hydro-lyase, EC 3.5.1.110, 4.2.1.104
   2 H+ + Carbamate → CO2 + NH3  (cytosol)

3. ammonia:ferricytochrome-c oxidoreductase, EC 1.7.2.2
   6 Cytochrome c3+ + 2 H2O + NH3 → 6 Cytochrome c2+ + 8 H+ + Nitrite  (cytosol)

4. ammonium-hydroxide:NADP+ oxidoreductase, EC 1.6.6.-, 1.7.1.15, 1.7.1.4
   Nitrite + 3 NADH + 5 H+ → 2 H2O + 3 NAD + NH3  (cytosol)

Genes: ANKNCD_15355, ANKNCD_15360

Subsystem: Nitrogen metabolism